76859.52 (emmamglass/PATHGENN): Sphingolipid metabolism
Organism: Fusobacterium animalis
3 reactions and 3 genes.
The model file names no subsystems; reactions are grouped by the subsystem or pathway that their identifiers have in BiGG, VMH, KEGG or MetaCyc, so a group may be only a fragment of its pathway.
Identifiers like vir:X953_15095 are KEGG genes, often of other species, which seem to stand in for this genome's matching genes.

- Sulfatide + H2O <=> Sulfate + H+ + Cerebroside in the cytosol. Sulfatide sulfohydrolase (EC 3.1.6.1, 3.1.6.8), encoded by vir:X953_15095.
- Cerebroside + 5-acetamido-3,5-dideoxy-D-glycero-beta-D-galacto-non-2-ulopyranosonate <=> GM4 + H2O in the cytosol. Acylneuraminyl hydrolase (EC 3.2.1.18), encoded by fmo:C4N19_02990.
- Ceramide + UDP-glucose <=> Glucocerebroside + UDP in the cytosol. UDPglucose:N-acylsphingosine D-glucosyltransferase (EC 2.4.1.80), encoded by fus:HMPREF0409_01372.